One subsystem of bin50.mdl (vicru93/Community-scale-metabolic-modelling-in-AD), a genome-scale metabolic model of an organism or community that the file does not name: 5 reactions and 4 genes.
The model file names no subsystems; reactions are grouped by the subsystem or pathway that their identifiers have in BiGG, VMH, KEGG or MetaCyc, so a group may be only a fragment of its pathway.

- UTP + D-Tagatose 6-phosphate => UDP + H+ + D-Tagatose 1,6-biphosphate in the cytosol. UTP:D-Tagatose 6-phosphate 1-phosphotransferase (EC 2.7.1.11), encoded by bin50.fa_assembly.RAST.CDS.714 and bin50.fa_assembly.RAST.CDS.714_mRNA.
- ATP + D-Tagatose 6-phosphate <=> ADP + H+ + D-Tagatose 1,6-biphosphate in the cytosol. ATP:D-tagatose-6-phosphate 1-phosphotransferase (EC 2.7.1.11, 2.7.1.56, 2.7.1.144), encoded by bin50.fa_assembly.RAST.CDS.714 and bin50.fa_assembly.RAST.CDS.714_mRNA.
- ITP + D-Tagatose 6-phosphate <=> H+ + IDP + D-Tagatose 1,6-biphosphate in the cytosol. ITP:D-Tagatose 6-phosphate 1-phosphotransferase (EC 2.7.1.11), encoded by bin50.fa_assembly.RAST.CDS.714 and bin50.fa_assembly.RAST.CDS.714_mRNA.
- CTP + D-Tagatose 6-phosphate => H+ + CDP + D-Tagatose 1,6-biphosphate in the cytosol. CTP:D-Tagatose 6-phosphate 1-phosphotransferase (EC 2.7.1.11), encoded by bin50.fa_assembly.RAST.CDS.714 and bin50.fa_assembly.RAST.CDS.714_mRNA.
- UDP-glucose <=> UDP-galactose in the cytosol. UDPglucose 4-epimerase (EC 5.1.3.2), encoded by bin50.fa_assembly.RAST.CDS.1097 and bin50.fa_assembly.RAST.CDS.1097_mRNA.

Genes: bin50.fa_assembly.RAST.CDS.714, bin50.fa_assembly.RAST.CDS.714_mRNA, bin50.fa_assembly.RAST.CDS.1097, bin50.fa_assembly.RAST.CDS.1097_mRNA

Subsystem: Galactose metabolism